genericHuman2 (SysBioChalmers/LiverCellMetabolismSimulation): Bile acid recycling
Organism: Homo sapiens
33 reactions and 15 genes.

- H+ + H2O + sulfoglycolithocholate -> glycolithocholate + sulfate in the cytosol. Steryl-Sulfatase (EC 3.1.6.2), encoded by STS.
- AMP + choloyl-CoA + PPi -> ATP + cholate + CoA in the endoplasmic reticulum. HMR_1848 (EC 6.2.1.7), encoded by SLC27A5 or SLC27A2. Closed in the default model.
- cholate [compartment s] + GSH [cytosol] + HCO3- [cytosol] <-> cholate [cytosol] + GSH [compartment s] + HCO3- [compartment s]. HMR_1875, encoded by SLC7A9 or SLCO1A2 or SLCO1B3.
- cholate [compartment s] + glutathionyl-leukotriene C4 [cytosol] + HCO3- [cytosol] <-> cholate [cytosol] + glutathionyl-leukotriene C4 [compartment s] + HCO3- [compartment s]. HMR_1880, encoded by SLC7A9 or SLCO1A2 or SLCO1B3.
- cholate [compartment s] + HCO3- [cytosol] + S-glutathionyl-2-4-dinitrobenzene [cytosol] <-> cholate [cytosol] + HCO3- [compartment s] + S-glutathionyl-2-4-dinitrobenzene [compartment s]. HMR_1881, encoded by SLC7A9 or SLCO1A2 or SLCO1B3.
- cholate [compartment s] + HCO3- [cytosol] + S-glutathionyl-ethacrynic acid [cytosol] <-> cholate [cytosol] + HCO3- [compartment s] + S-glutathionyl-ethacrynic acid [compartment s]. HMR_1882, encoded by SLC7A9 or SLCO1A2 or SLCO1B3.
- glycocholate [compartment s] + GSH [cytosol] + HCO3- [cytosol] <-> glycocholate [cytosol] + GSH [compartment s] + HCO3- [compartment s]. HMR_1876, encoded by SLC7A9 or SLCO1A2 or SLCO1B3.
- ATP [cytosol] + glycocholate [cytosol] + H2O [cytosol] -> ADP [cytosol] + glycocholate [compartment s] + Pi [cytosol]. HMR_1868, encoded by ABCB11 or ABCC3 or ABCC4 or SLC51A or SLC51B.
- glycocholate [compartment s] + Na+ [compartment s] -> glycocholate [cytosol] + Na+ [cytosol]. HMR_1862, encoded by SLC10A1 or SLC10A2. Closed in the default model.
- glutathionyl-leukotriene C4 [cytosol] + glycocholate [compartment s] + HCO3- [cytosol] <-> glutathionyl-leukotriene C4 [compartment s] + glycocholate [cytosol] + HCO3- [compartment s]. HMR_1883, encoded by SLC7A9 or SLCO1A2 or SLCO1B3.
- chenodiol [compartment s] + glutathionyl-leukotriene C4 [cytosol] + HCO3- [cytosol] <-> chenodiol [cytosol] + glutathionyl-leukotriene C4 [compartment s] + HCO3- [compartment s]. HMR_1886, encoded by SLC7A9 or SLCO1A2 or SLCO1B3.
- 2 ATP [cytosol] + chenodiol [cytosol] + 2 H2O [cytosol] -> 2 ADP [cytosol] + chenodiol [compartment s] + 2 Pi [cytosol]. HMR_1853, encoded by ABCC2 or ABCC1.
- chenodiol [compartment s] + 2 Na+ [compartment s] -> chenodiol [cytosol] + 2 Na+ [cytosol]. HMR_1864, encoded by SLC10A1 or SLC10A2. Closed in the default model.
- chenodiol [compartment s] + HCO3- [cytosol] + S-glutathionyl-2-4-dinitrobenzene [cytosol] <-> chenodiol [cytosol] + HCO3- [compartment s] + S-glutathionyl-2-4-dinitrobenzene [compartment s]. HMR_1887, encoded by SLC7A9 or SLCO1A2 or SLCO1B3.
- chenodiol [compartment s] + HCO3- [cytosol] + S-glutathionyl-ethacrynic acid [cytosol] <-> chenodiol [cytosol] + HCO3- [compartment s] + S-glutathionyl-ethacrynic acid [compartment s]. HMR_1888, encoded by SLC7A9 or SLCO1A2 or SLCO1B3.
- GSH [cytosol] + HCO3- [cytosol] + taurocholate [compartment s] <-> GSH [compartment s] + HCO3- [compartment s] + taurocholate [cytosol]. HMR_1877, encoded by SLC7A9 or SLCO1A2 or SLCO1B3.
- GSH [cytosol] + HCO3- [cytosol] + taurochenodeoxycholate [compartment s] <-> GSH [compartment s] + HCO3- [compartment s] + taurochenodeoxycholate [cytosol]. HMR_1879, encoded by SLC7A9 or SLCO1A2 or SLCO1B3.
- glycocholate [compartment s] + HCO3- [cytosol] + S-glutathionyl-2-4-dinitrobenzene [cytosol] <-> glycocholate [cytosol] + HCO3- [compartment s] + S-glutathionyl-2-4-dinitrobenzene [compartment s]. HMR_1884, encoded by SLC7A9 or SLCO1A2 or SLCO1B3.
- glycocholate [compartment s] + HCO3- [cytosol] + S-glutathionyl-ethacrynic acid [cytosol] <-> glycocholate [cytosol] + HCO3- [compartment s] + S-glutathionyl-ethacrynic acid [compartment s]. HMR_1885, encoded by SLC7A9 or SLCO1A2 or SLCO1B3.
- glutathionyl-leukotriene C4 [cytosol] + HCO3- [cytosol] + taurocholate [compartment s] <-> glutathionyl-leukotriene C4 [compartment s] + HCO3- [compartment s] + taurocholate [cytosol]. HMR_1889, encoded by SLC7A9 or SLCO1A2 or SLCO1B3.
- glutathionyl-leukotriene C4 [cytosol] + HCO3- [cytosol] + taurochenodeoxycholate [compartment s] <-> glutathionyl-leukotriene C4 [compartment s] + HCO3- [compartment s] + taurochenodeoxycholate [cytosol]. HMR_1892, encoded by SLC7A9 or SLCO1A2 or SLCO1B3.
- HCO3- [cytosol] + S-glutathionyl-2-4-dinitrobenzene [cytosol] + taurocholate [compartment s] <-> HCO3- [compartment s] + S-glutathionyl-2-4-dinitrobenzene [compartment s] + taurocholate [cytosol]. HMR_1890, encoded by SLC7A9 or SLCO1A2 or SLCO1B3.
- HCO3- [cytosol] + S-glutathionyl-ethacrynic acid [cytosol] + taurocholate [compartment s] <-> HCO3- [compartment s] + S-glutathionyl-ethacrynic acid [compartment s] + taurocholate [cytosol]. HMR_1891, encoded by SLC7A9 or SLCO1A2 or SLCO1B3.
- HCO3- [cytosol] + S-glutathionyl-2-4-dinitrobenzene [cytosol] + taurochenodeoxycholate [compartment s] <-> HCO3- [compartment s] + S-glutathionyl-2-4-dinitrobenzene [compartment s] + taurochenodeoxycholate [cytosol]. HMR_1893, encoded by SLC7A9 or SLCO1A2 or SLCO1B3.
- HCO3- [cytosol] + S-glutathionyl-ethacrynic acid [cytosol] + taurochenodeoxycholate [compartment s] <-> HCO3- [compartment s] + S-glutathionyl-ethacrynic acid [compartment s] + taurochenodeoxycholate [cytosol]. HMR_1894, encoded by SLC7A9 or SLCO1A2 or SLCO1B3.
- ATP [cytosol] + H2O [cytosol] + taurochenodeoxycholate [cytosol] -> ADP [cytosol] + Pi [cytosol] + taurochenodeoxycholate [compartment s]. HMR_1872, encoded by ABCB11 or ABCC1 or ABCC3 or ABCC4 or SLC51A or SLC51B.
- 2 Na+ [compartment s] + taurochenodeoxycholate [compartment s] -> 2 Na+ [cytosol] + taurochenodeoxycholate [cytosol]. HMR_1866, encoded by SLC10A1 or SLC10A2. Closed in the default model.
- ATP [cytosol] + H2O [cytosol] + taurocholate [cytosol] -> ADP [cytosol] + Pi [cytosol] + taurocholate [compartment s]. HMR_1870, encoded by ABCB11 or ABCC3 or ABCC4 or SLC51A or SLC51B.
- 2 Na+ [compartment s] + taurocholate [compartment s] -> 2 Na+ [cytosol] + taurocholate [cytosol]. HMR_1865, encoded by SLC10A1 or SLC10A2. Closed in the default model.
- glycocholate [compartment s] + 2 Na+ [compartment s] -> glycocholate [cytosol] + 2 Na+ [cytosol]. HMR_1863, encoded by SLC10A1 or SLC10A2. Closed in the default model.
- ATP [cytosol] + bilirubin-bisglucuronoside [cytosol] + H2O [cytosol] -> ADP [cytosol] + bilirubin-bisglucuronoside [compartment s] + Pi [cytosol]. HMR_1896, encoded by ABCC2 or ABCC1.
- glycochenodeoxycholate [compartment s] + 2 Na+ [compartment s] -> glycochenodeoxycholate [cytosol] + 2 Na+ [cytosol]. HMR_1867, encoded by SLC10A1 or SLC10A2. Closed in the default model.
- ATP [cytosol] + glycochenodeoxycholate [cytosol] + H2O [cytosol] -> ADP [cytosol] + glycochenodeoxycholate [compartment s] + Pi [cytosol]. HMR_1874, encoded by ABCB11 or ABCC3 or ABCC4 or SLC51A or SLC51B.

Genes: STS, SLC27A5, SLC27A2, ABCC2, ABCC1, SLC10A1, SLC10A2, ABCB11, ABCC3, ABCC4, SLC51A, SLC51B, SLC7A9, SLCO1A2, SLCO1B3